Ubiquinone and other terpenoid-quinone biosynthesis in Veillonella parvula
Subsystem of 29466.62 (emmamglass/PATHGENN), a genome-scale metabolic model of Veillonella parvula. It holds 23 reactions and 19 genes.
The model file names no subsystems; reactions are grouped by the subsystem or pathway that their identifiers have in BiGG, VMH, KEGG or MetaCyc, so a group may be only a fragment of its pathway.
Identifiers like mdv:C5Q96_00430 are KEGG genes, often of other species, which seem to stand in for this genome's matching genes.

1. Tyrosine Transaminase (rxn37937_c), EC 2.6.1.1, 2.6.1.5, 2.6.1.57
   L-Tyrosine + 2-Oxoglutarate ⇌ p-hydroxyphenylpyruvate + L-Glutamate  (cytosol)
   Genes: mdv:C5Q96_00430 or vpr:Vpar_1105 or vpr:Vpar_0075 or vpr:Vpar_0132

2. Menf (rxn19940_c), EC 5.4.4.2, 5.4.99.6
   Chorismate ⇌ Isochorismate  (cytosol)
   Genes: vpr:Vpar_0373

3. Sephchc Synthase (rxn17648_c), EC 2.2.1.9
   2-Oxoglutarate + H+ + Isochorismate → CO2 + 2-Succinyl-5-enolpyruvyl-6-hydroxy-3-cyclohexene-1-carboxylate  (cytosol)
   Genes: vpr:Vpar_0374

4. 5-Enolpyruvoyl-6-Hydroxy-2-Succinylcyclohex-3-Ene-1-Carboxylate Pyruvate-Lyase [(1R,6R)-6-Hydroxy-2-Succinylcyclohexa-2,4-Diene-1-Carboxylate-Forming] (rxn25492_c), EC 4.2.99.20
   2-Succinyl-5-enolpyruvyl-6-hydroxy-3-cyclohexene-1-carboxylate → SHCHC + Pyruvate  (cytosol)
   Genes: vpr:Vpar_0375

5. (1R,6R)-6-hydroxy-2-succinylcyclohexa-2,4-diene-1-carboxylate hydrolyase (2-succinylbenzoate-forming) (rxn20471_c), EC 4.2.1.113
   SHCHC → H2O + Succinylbenzoate  (cytosol)
   Genes: vpr:Vpar_0378

6. O-Succinylbenzoate:CoA ligase (AMP-forming) (rxn02831_c), EC 6.2.1.26
   Succinylbenzoate + ATP + CoA → Succinylbenzoyl-CoA + PPi + AMP + H+  (cytosol)
   Genes: vpr:Vpar_0377

7. Naphthoate Synthase (rxn32673_c), EC 4.1.3.36
   Succinylbenzoyl-CoA + H+ ⇌ 1,4-Dihydroxy-2-naphthoyl-CoA + H2O  (cytosol)
   Genes: vpr:Vpar_0376

8. 1,4-dihydroxy-2-naphthoyl-CoA hydrolase (rxn25494_c), EC 3.1.2.28
   H2O + 1,4-Dihydroxy-2-naphthoyl-CoA → CoA + H+ + 1-4-Dihydroxy-2-naphthoate  (cytosol)
   Genes: vpr:Vpar_0379

9. rxn04673 (rxn04673_c), EC 2.5.1.-
   1-4-Dihydroxy-2-naphthoate + Phytyl diphosphate → Demethylphylloquinone + CO2 + PPi + 2 H+  (cytosol)
   Genes: vpr:Vpar_0411

10. rxn04674 (rxn04674_c), EC 2.1.1.163
   S-Adenosyl-L-methionine + Demethylphylloquinone → Vitamin K1 + S-Adenosyl-homocysteine + H+  (cytosol)
   Genes: vpr:Vpar_0472

11. R08774 (rxn15783_c), EC 2.1.1.201
   2-Polyprenyl-6-methoxy-1,4-benzoquinone + S-Adenosyl-L-methionine ⇌ 2-Polyprenyl-3-methyl-6-methoxy-1,4-benzoquinone + S-Adenosyl-homocysteine + H+  (cytosol)
   Genes: vpr:Vpar_0472

12. S-Adenosyl-L-Methione:Demethylmenaquinone Methyltransferase (rxn06831_c), EC 2.1.1.163
   S-Adenosyl-L-methionine + 2dmmq7 ⇌ S-Adenosyl-homocysteine + H+ + mql7  (cytosol)
   Genes: vpr:Vpar_0472

13. S-adenosyl-L-methione:demethylmenaquinol methyltransferase (rxn16584_c), EC 2.1.1.163
   Demethylmenaquinol + S-Adenosyl-L-methionine ⇌ S-Adenosyl-homocysteine + H+ + Menaquinol  (cytosol)
   Genes: vpr:Vpar_0472

14. R05614 (rxn32357_c), EC 2.1.1.64
   2-Octaprenyl-3-methyl-5-hydroxy-6-methoxy-1,4-benzoquinone + S-Adenosyl-L-methionine ⇌ Ubiquinone-8 + S-Adenosyl-homocysteine + 3 H+  (cytosol)
   Genes: pprf:DPRO_PB0005

15. S-Adenosyl-L-Methionine:3-(All-Trans-Octaprenyl)Benzene-1,2-Diol 2-O-Methyltransferase (rxn03395_c), EC 2.1.1.222
   2-Octaprenyl-6-hydroxyphenol + S-Adenosyl-L-methionine ⇌ 2-Octaprenyl-6-methoxyphenol + S-Adenosyl-homocysteine + H+  (cytosol)
   Genes: pprf:DPRO_PB0005

16. S-Adenosyl-L-Methionine:3-Polyprenylcatechol 1-O-Methyltransferase; (rxn33220_c), EC 2.1.1.-, 2.1.1.222
   3-Polyprenylcatechol + S-Adenosyl-L-methionine ⇌ 2-Polyprenyl-6-methoxyphenol + S-Adenosyl-homocysteine + H+  (cytosol)
   Genes: pprf:DPRO_PB0005

17. R08781 (rxn15785_c), EC 2.1.1.114, 2.1.1.64
   2-Polyprenyl-3-methyl-5-hydroxy-6-methoxy-1,4-benzoquinone + S-Adenosyl-L-methionine ⇌ S-Adenosyl-homocysteine + Q  (cytosol)
   Genes: pprf:DPRO_PB0005

18. Nadh:Menaquinone Oxidoreductase (rxn11156_c), EC 1.6.5.2
   mql7 + NADH + H+ ⇌ Menaquinol + NAD  (cytosol)
   Genes: vpr:Vpar_1733 or nth:Nther_0880

19. 4-Hydroxybenzoyl-CoA hydrolase (rxn00965_c), EC 3.1.2.23
   4-Hydroxybenzoyl-CoA + H2O → 4-Hydroxybenzoate + CoA + H+  (cytosol)
   Genes: pbm:CL52_13830

20. rxn03397_c, EC 2.1.1.201
   2-Octaprenyl-6-methoxy-1,4-benzoquinone + S-Adenosyl-L-methionine → 2-Octaprenyl-3-methyl-6-methoxy-1,4-benzoquinone + S-Adenosyl-homocysteine + H+  (cytosol)
   Genes: vpr:Vpar_0472

21. RXN-2562 (rxn23800_c), EC 2.1.1.95
   delta-Tocopherol + S-Adenosyl-L-methionine → beta-Tocopherol + S-Adenosyl-homocysteine + H+  (cytosol)
   Genes: enn:FRE64_10070

22. S-adenosyl-L-methionine:gamma-tocopherol 5-O-methyltransferase (rxn27334_c), EC 2.1.1.95
   gamma-Tocopherol + S-Adenosyl-L-methionine → Vitamin E + S-Adenosyl-homocysteine + H+  (cytosol)
   Genes: enn:FRE64_10070

23. R07501 (rxn23797_c), EC 2.1.1.-, 2.1.1.295
   2-Methyl-6-phytylquinol + S-Adenosyl-L-methionine → 2,3-Dimethyl-5-phytylquinol + S-Adenosyl-homocysteine + H+  (cytosol)
   Genes: scar:DWB96_02690